Tetracycline biosynthesis - Streptomyces sp. CFMR 7
KEGG pathway scz00253
Organism: Streptomyces sp. CFMR 7 (Prokaryotes > Bacteria > Actinomycetota > Streptomyces)
The steps and any description are KEGG's general ones. This genome's genes are matched to them by orthology.
Class: Metabolism > Metabolism of terpenoids and polyketides

Reactions:
Tetracycline => Chlortetracycline. Tetracycline + FADH2 + Cl- + Oxygen + H+ <=> Chlortetracycline + FAD + 2 H2O (R11478, EC 1.14.19.49). Catalysed by tetracycline 7-halogenase / FADH2 O2-dependent halogenase: ABE83_16275.
Malonyl-CoA + Malonamoyl-[acyl-carrier protein] => 18-Carbamoyl-3,5,7,9,11,13,15,17-octaoxooctadecanoyl-[acp]. Malonamoyl-[acyl-carrier protein] + 8 Malonyl-CoA <=> 18-Carbamoyl-3,5,7,9,11,13,15,17-octaoxooctadecanoyl-[acp] + 8 CO2 + 8 CoA (R11516, EC 2.3.1.260). Catalysed by minimal PKS ketosynthase (KS/KS alpha): ABE83_16245; minimal PKS chain-length factor (CLF/KS beta): ABE83_16240; minimal PKS acyl carrier protein: ABE83_16235.
18-Carbamoyl-3,5,7,9,11,13,15,17-octaoxooctadecanoyl-[acp] => C-9 Reduced nonaketamide. 18-Carbamoyl-3,5,7,9,11,13,15,17-octaoxooctadecanoyl-[acp] + NADPH + H+ <=> C-9 Reduced nonaketamide + NADP+ (R06642, EC 1.1.1.-). Catalysed by ketoreductase: ABE83_16230.
